BPE_RA7 (Devlin-Moyer/macaw): pyrimidine deoxyribonucleotides biosynthesis from CTP
Organism: an organism or community that the file does not name
5 reactions and 4 genes.

reaction | equation | compartment | EC | gene rule | PMID
CDP reductase | CDP + Red-Thioredoxin → dCDP + Ox-Thioredoxin + H2O | system | 1.17.4.1 | BP2983 | -
dCDP kinase | ATP + dCDP → ADP + dCTP | system | 2.7.4.6 | BP2202 | -
thymidylate synthase;dTMP synthase;5,10-methylenetetrahydrofolate:dUMP C-methyltransferase | dUMP + (-)CH2H4folate → DIHYDROFOLATE-GLU-N + dTMP | system | 2.1.1.45 | BP3154 | -
thymidylate kinase;dTMP kinase | ATP + dTMP → ADP + dTDP | system | 2.7.4.12, 2.7.4.13, 2.7.4.9 | BP1847 | -
dTDP kinase | ATP + dTDP → ADP + dTTP | system | 2.7.4.6 | BP2202 | -